Phosphatidylethanolamine Biosynthesis PE(22:6(4Z,7Z,10Z,13Z,16Z,19Z)/22:4(7Z,10Z,13Z,16Z)) (SMP0131714, PW133382)

Organism: Mus musculus
Category: Metabolite Pathway / Metabolic
Propagated by homology from PW016704

Summary
Phosphatidylethanolamines (PE) are a class of phospholipids that incorporate a phosphoric acid headgroup into a diacylglycerol backbone. They are the second most abundant phospholipid in eukaryotic cell membranes, and contrary to phosphatidylcholine, it is concentrated with phosphatidylserine in the cell membrane's inner leaflet. In Homo sapiens, there exist two phosphatidylethanolamine biosynthesis pathways. In the visualization, all enzymes that are dark green in colour are membrane-localized. The first pathway synthesizes phosphatidylethanolamine from ethanolamine via the Kennedy pathway. First, the cytosol-localized enzyme choline/ethanolamine kinase catalyzes the conversion of choline into phosphocholine. Second, choline-phosphate cytidylyltransferase, localized to the endoplasmic reticulum membrane, catalyzes the conversion of phosphocholine to CDP-choline. Last, choline/ethanolaminephosphotransferase catalyzes phosphatidylcholine biosynthesis from CDP-choline. It requires either magnesium or manganese ions as cofactors. Phosphatidylethanolamine is also synthesized from phosphatidylserine at the mitochondrial inner membrane by phosphatidylserine decarboxylase. Phosphatidylserine, itself, is synthesized using a base-exchange reaction with phosphatidylcholine. This reaction is catalyzed by phosphatidylserine synthase which is located in the endoplasmic reticulum membrane.

Proteins
Ethanolamine-phosphate cytidylyltransferase (Pcyt2, Q922E4)

Metabolites
Adenosine diphosphate; Adenosine triphosphate; Carbon dioxide; CDP-ethanolamine; Choline; Cytidine monophosphate; Cytidine triphosphate; DG(22:6(4Z,7Z,10Z,13Z,16Z,19Z)/22:4(7Z,10Z,13Z,16Z)/0:0); Ethanolamine; Hydrogen Ion; L-Serine; O-Phosphoethanolamine; PC(22:6(4Z,7Z,10Z,13Z,16Z,19Z)/22:4(7Z,10Z,13Z,16Z)); PE(22:6(4Z,7Z,10Z,13Z,16Z,19Z)/22:4(7Z,10Z,13Z,16Z)); Phosphatidylcholine; PS(22:6(4Z,7Z,10Z,13Z,16Z,19Z)/22:4(7Z,10Z,13Z,16Z)); Pyrophosphate

Reactions among these elements
1. Ethanolamine + Adenosine triphosphate => O-Phosphoethanolamine + Adenosine diphosphate + Hydrogen Ion; catalyst: Choline/ethanolamine kinase (Chka)
2. Cytidine triphosphate + O-Phosphoethanolamine => Pyrophosphate + CDP-ethanolamine; catalyst: Ethanolamine-phosphate cytidylyltransferase (Pcyt2)
3. CDP-ethanolamine + DG(22:6(4Z,7Z,10Z,13Z,16Z,19Z)/22:4(7Z,10Z,13Z,16Z)/0:0) => Cytidine monophosphate + PE(22:6(4Z,7Z,10Z,13Z,16Z,19Z)/22:4(7Z,10Z,13Z,16Z)); catalyst: Choline/ethanolaminephosphotransferase
4. PC(22:6(4Z,7Z,10Z,13Z,16Z,19Z)/22:4(7Z,10Z,13Z,16Z)) + L-Serine => Choline + PS(22:6(4Z,7Z,10Z,13Z,16Z,19Z)/22:4(7Z,10Z,13Z,16Z)); catalyst: Phosphatidylserine synthase
5. PS(22:6(4Z,7Z,10Z,13Z,16Z,19Z)/22:4(7Z,10Z,13Z,16Z)) => PE(22:6(4Z,7Z,10Z,13Z,16Z,19Z)/22:4(7Z,10Z,13Z,16Z)) + Carbon dioxide; catalyst: Phosphatidylserine decarboxylase

References
PMID 9714798, PMID 10706593, PMID 19468303, PMID 15489334, PMID 21183079, PMID 9516423